Urea cycle in Thalassobacillus massiliensis TM 1
Subsystem of AGORA2 Thalassobacillus massiliensis TM 1, a genome-scale metabolic model of Thalassobacillus massiliensis TM 1, version 2.01. It holds 5 reactions and 7 genes.

1. Acetylornithine deacetylase, reversible, EC 3.5.1.14, 3.5.1.16
   N(2)-acetyl-L-ornithine + H2O <-> Acetate + Ornithine  (cytosol)
   Genes: Thalassobacillus_massiliensis_TM_1.RAST.CDS.2591 or Thalassobacillus_massiliensis_TM_1.RAST.CDS.2533 or Thalassobacillus_massiliensis_TM_1.RAST.CDS.2446

2. ornithine carbamoyltransferase, EC 2.1.3.3
   Carbamoyl phosphate + Ornithine <-> L-citrulline + H+ + phosphate  (cytosol)
   Genes: Thalassobacillus_massiliensis_TM_1.RAST.CDS.1727

3. Arginase, EC 3.5.3.1
   L-arginine + H2O -> Ornithine + Urea  (cytosol)
   Genes: Thalassobacillus_massiliensis_TM_1.RAST.CDS.130

4. L-Glutamate 5-Semialdehyde Dehydratase (Spontaneous)
   L-Glutamate 5-semialdehyde -> 1-Pyrroline-5-carboxylate + H2O + H+  (cytosol)

5. Spermidine Synthase, EC 2.5.1.16
   S-Adenosylmethioninamine + Putrescine -> 5-Methylthioadenosine + H+ + Spermidine  (cytosol)
   Genes: Thalassobacillus_massiliensis_TM_1.RAST.CDS.4045 or Thalassobacillus_massiliensis_TM_1.RAST.CDS.1614

Genes: Thalassobacillus_massiliensis_TM_1.RAST.CDS.2591, Thalassobacillus_massiliensis_TM_1.RAST.CDS.2533, Thalassobacillus_massiliensis_TM_1.RAST.CDS.2446, Thalassobacillus_massiliensis_TM_1.RAST.CDS.130, Thalassobacillus_massiliensis_TM_1.RAST.CDS.1727, Thalassobacillus_massiliensis_TM_1.RAST.CDS.4045, Thalassobacillus_massiliensis_TM_1.RAST.CDS.1614